bin1 (pavan-kumar-s/community_modelling): molybdenum cofactor biosynthesis
Organism: an organism or community that the file does not name
3 reactions and 91 genes.

reaction | equation | compartment | EC | gene rule | PMID
ATP phosphohydrolase (protein-secreting) | H2O + ATP => Phosphate + H+ + ADP | cytosol | 7.6.2.2, 3.6.3.44 | ((NODE_1_786071_784272 or NODE_1_154057_152474 or NODE_1_1463399_1462671 or NODE_1_401617_403074 or NODE_1_1437658_1436600 or NODE_1_965772_964195 or NODE_1_1412415_1413362 or NODE_1_1552830_1551859 or NODE_1_188132_189649 or NODE_1_1097575_1098285 or NODE_1_56417_57175 or NODE_1_132269_133687 or NODE_1_1553816_1552884 or NODE_1_959231_960085 or NODE_1_384247_384981 or NODE_1_1411429_1412376 or NODE_1_922588_923334 or NODE_1_896022_896915 or NODE_1_609473_608856 or NODE_1_685680_684889 or NODE_1_217292_218218 or NODE_1_684686_683880 or NODE_11_2336_1398 or NODE_11_3346_2564 or NODE_11_282199_283701 or NODE_11_42724_44256 or NODE_12_101862_103658 or NODE_12_59063_57339 or NODE_12_200371_201927 or NODE_12_71792_71076 or NODE_12_139002_138313 or NODE_18_72468_73745 or NODE_2_454721_457966 or NODE_2_631899_630439 or NODE_2_722368_721589 or NODE_2_60730_61677 or NODE_2_102930_102388 or NODE_2_61700_62638 or NODE_2_79795_80994 or NODE_3_204009_205739 or NODE_3_370069_368582 or NODE_3_401323_402789 or NODE_3_91134_90415 or NODE_3_444407_443655 or NODE_3_205918_207444 or NODE_5_5160_3703 or NODE_5_114733_113192 or NODE_7_91311_89866 or NODE_7_34327_35082 or NODE_7_219126_220625 or NODE_7_138362_136296 or NODE_7_98283_96751 or NODE_8_189208_189966 or NODE_8_52981_51482 or NODE_8_194899_195891 or NODE_8_87311_88249 or NODE_8_86301_87083 or NODE_8_289653_287812) and NODE_11_268201_266669 and NODE_11_265653_264340 and NODE_11_266609_265749 and NODE_11_148211_147546 and NODE_11_264316_263900 and (NODE_11_255794_255003 or NODE_12_14727_15782) and (NODE_11_194233_193175 or NODE_17_18081_16990 or NODE_18_52054_51041 or NODE_22_66199_67332 or NODE_7_286367_285459) and NODE_12_167850_166132 and NODE_12_169635_167857 and NODE_12_13262_14032 and NODE_7_58328_55533) or NODE_1_306774_307949 or NODE_1_599501_598758 | -
ABC-type manganese permease complex | H2O [cytosol] + ATP [cytosol] + Mn2+ [extracellular space] => Phosphate [cytosol] + H+ [cytosol] + ADP [cytosol] + Mn2+ [cytosol] | several | 3.6.3.35, 3.A.1.15.-, 7.2.2.c | ((NODE_1_188132_189649 or NODE_1_401617_403074 or NODE_1_786071_784272 or NODE_1_965772_964195 or NODE_1_154057_152474 or NODE_1_959231_960085 or NODE_1_896019_896972 or NODE_11_282199_283701 or NODE_11_42763_44301 or NODE_12_101862_103658 or NODE_12_167850_166132 or NODE_12_128147_129277 or NODE_2_631899_630439 or NODE_3_370069_368582 or NODE_3_401323_402789 or NODE_5_114733_113192 or NODE_7_91311_89866 or NODE_7_219126_220625 or NODE_7_286361_285324 or NODE_7_34327_35415 or NODE_8_52981_51482 or NODE_8_189205_189966 or NODE_8_194899_195954 or NODE_8_289653_287812) and NODE_12_14727_15782 and NODE_12_13262_14032) or NODE_1_424394_425335 or NODE_1_6969_8198 or NODE_1_468859_468302 or NODE_1_176462_177925 or NODE_2_139004_139837 or NODE_2_101394_100594 or NODE_3_351599_354235 | -
ATP phosphohydrolase (molybdate-importing) | H2O [cytosol] + ATP [cytosol] + Molybdate [extracellular space] => Phosphate [cytosol] + H+ [cytosol] + ADP [cytosol] + Molybdate [cytosol] | several | 3.6.3.29, 3.A.1.8.- | ((NODE_1_188132_189649 or NODE_1_401617_403074 or NODE_1_786071_784272 or NODE_1_965772_964195 or NODE_1_154057_152474 or NODE_1_959231_960085 or NODE_1_896019_896972 or NODE_11_282199_283701 or NODE_11_42763_44301 or NODE_12_101862_103658 or NODE_12_167850_166132 or NODE_12_128147_129277 or NODE_2_631899_630439 or NODE_3_370069_368582 or NODE_3_401323_402789 or NODE_5_114733_113192 or NODE_7_91311_89866 or NODE_7_219126_220625 or NODE_7_286361_285324 or NODE_7_34327_35415 or NODE_8_52981_51482 or NODE_8_189205_189966 or NODE_8_194899_195954 or NODE_8_289653_287812) and NODE_12_14727_15782 and NODE_12_13262_14032) or NODE_1_1484627_1485604 or NODE_22_66199_67332 | -

Genes: NODE_1_786071_784272, NODE_1_154057_152474, NODE_1_1463399_1462671, NODE_1_401617_403074, NODE_1_1437658_1436600, NODE_1_965772_964195, NODE_1_1412415_1413362, NODE_1_1552830_1551859, NODE_1_188132_189649, NODE_1_1097575_1098285, NODE_1_56417_57175, NODE_1_132269_133687, NODE_1_1553816_1552884, NODE_1_959231_960085, NODE_1_384247_384981, NODE_1_1411429_1412376, NODE_1_922588_923334, NODE_1_896022_896915, NODE_1_609473_608856, NODE_1_685680_684889, NODE_1_217292_218218, NODE_1_684686_683880, NODE_11_2336_1398, NODE_11_3346_2564, NODE_11_282199_283701, NODE_11_42724_44256, NODE_12_101862_103658, NODE_12_59063_57339, NODE_12_200371_201927, NODE_12_71792_71076, NODE_12_139002_138313, NODE_18_72468_73745, NODE_2_454721_457966, NODE_2_631899_630439, NODE_2_722368_721589, NODE_2_60730_61677, NODE_2_102930_102388, NODE_2_61700_62638, NODE_2_79795_80994, NODE_3_204009_205739, NODE_3_370069_368582, NODE_3_401323_402789, NODE_3_91134_90415, NODE_3_444407_443655, NODE_3_205918_207444, NODE_5_5160_3703, NODE_5_114733_113192, NODE_7_91311_89866, NODE_7_34327_35082, NODE_7_219126_220625, NODE_7_138362_136296, NODE_7_98283_96751, NODE_8_189208_189966, NODE_8_52981_51482, NODE_8_194899_195891, NODE_8_87311_88249, NODE_8_86301_87083, NODE_8_289653_287812, NODE_11_268201_266669, NODE_11_265653_264340, NODE_11_266609_265749, NODE_11_148211_147546, NODE_11_264316_263900, NODE_11_255794_255003, NODE_12_14727_15782, NODE_11_194233_193175, NODE_17_18081_16990, NODE_18_52054_51041, NODE_22_66199_67332, NODE_7_286367_285459, NODE_12_167850_166132, NODE_12_169635_167857, NODE_12_13262_14032, NODE_7_58328_55533, NODE_1_306774_307949, NODE_1_599501_598758, NODE_1_896019_896972, NODE_11_42763_44301, NODE_12_128147_129277, NODE_7_286361_285324, NODE_7_34327_35415, NODE_8_189205_189966, NODE_8_194899_195954, NODE_1_424394_425335, NODE_1_6969_8198, NODE_1_468859_468302, NODE_1_176462_177925, NODE_2_139004_139837, NODE_2_101394_100594, NODE_3_351599_354235, NODE_1_1484627_1485604